Transport, Outer Membrane Porin in an organism or community that the file does not name (part 1 of 2)
Subsystem of ECOR11_model (tsuruubi/ECORMA), a genome-scale metabolic model of an organism or community that the file does not name. It holds 274 reactions and 13 genes.
The model file names no subsystems; reactions are grouped by the subsystem or pathway that their identifiers have in BiGG, VMH, KEGG or MetaCyc, so a group may be only a fragment of its pathway.

- (R)-Propane-1,2-diol [extracellular space] ⇌ (R)-Propane-1,2-diol [periplasm]. (R)-Propane-1,2-diol transport via diffusion (extracellular to periplasm), encoded by ECOR11_cds_0360 or ECOR11_cds_0841 or ECOR11_cds_3206 or ECOR11_cds_3932 or ECOR11_cds_4095 or ECOR11_cds_4438.
- (S)-Propane-1,2-diol [extracellular space] ⇌ (S)-Propane-1,2-diol [periplasm]. (S)-Propane-1,2-diol transport via diffusion (extracellular to periplasm), encoded by ECOR11_cds_0360 or ECOR11_cds_0841 or ECOR11_cds_3206 or ECOR11_cds_3932 or ECOR11_cds_4095 or ECOR11_cds_4438.
- 2',3'-Cyclic AMP [extracellular space] ⇌ 2',3'-Cyclic AMP [periplasm]. 23cAMP transport via diffusion (extracellular to periplasm), encoded by ECOR11_cds_0360 or ECOR11_cds_0841 or ECOR11_cds_3206 or ECOR11_cds_3932 or ECOR11_cds_4095 or ECOR11_cds_4438.
- 2',3'-Cyclic CMP [extracellular space] ⇌ 2',3'-Cyclic CMP [periplasm]. 23cCMP transport via diffusion (extracellular to periplasm), encoded by ECOR11_cds_0360 or ECOR11_cds_0841 or ECOR11_cds_3206 or ECOR11_cds_3932 or ECOR11_cds_4095 or ECOR11_cds_4438.
- 2',3'-Cyclic GMP [extracellular space] ⇌ 2',3'-Cyclic GMP [periplasm]. 23cGMP transport via diffusion (extracellular to periplasm), encoded by ECOR11_cds_0360 or ECOR11_cds_0841 or ECOR11_cds_3206 or ECOR11_cds_3932 or ECOR11_cds_4095 or ECOR11_cds_4438.
- 2',3'-Cyclic UMP [extracellular space] ⇌ 2',3'-Cyclic UMP [periplasm]. 23cUMP transport via diffusion (extracellular to periplasm), encoded by ECOR11_cds_0360 or ECOR11_cds_0841 or ECOR11_cds_3206 or ECOR11_cds_3932 or ECOR11_cds_4095 or ECOR11_cds_4438.
- 2,3-diaminopropionate [extracellular space] ⇌ 2,3-diaminopropionate [periplasm]. 2,3-diaminopropionate transport via diffusion, encoded by ECOR11_cds_0360 or ECOR11_cds_0841 or ECOR11_cds_3206 or ECOR11_cds_3932 or ECOR11_cds_4095 or ECOR11_cds_4438.
- Meso-2,6-Diaminoheptanedioate [extracellular space] ⇌ Meso-2,6-Diaminoheptanedioate [periplasm]. Meso-2,6-Diaminoheptanedioate transport via diffusion (extracellular to periplasm), encoded by ECOR11_cds_0360 or ECOR11_cds_0841 or ECOR11_cds_3206 or ECOR11_cds_3932 or ECOR11_cds_4095 or ECOR11_cds_4438.
- 3,4-Dihydroxyphenylacetaldehyde [extracellular space] ⇌ 3,4-Dihydroxyphenylacetaldehyde [periplasm]. Dihydroxyphenylacetaldehyde transport via diffusion (extracellular to periplasm), encoded by ECOR11_cds_0360 or ECOR11_cds_0841 or ECOR11_cds_3206 or ECOR11_cds_3932 or ECOR11_cds_4095 or ECOR11_cds_4438.
- 3 AMP [extracellular space] ⇌ 3 AMP [periplasm]. 3AMP transport via diffusion (extracellular to periplasm), encoded by ECOR11_cds_0360 or ECOR11_cds_0841 or ECOR11_cds_3206 or ECOR11_cds_3932 or ECOR11_cds_4095 or ECOR11_cds_4438.
- 3 CMP [extracellular space] ⇌ 3 CMP [periplasm]. 3CMP transport via diffusion (extracellular to periplasm), encoded by ECOR11_cds_0360 or ECOR11_cds_0841 or ECOR11_cds_3206 or ECOR11_cds_3932 or ECOR11_cds_4095 or ECOR11_cds_4438.
- Guanosine 3 phosphate [extracellular space] ⇌ Guanosine 3 phosphate [periplasm]. 3GMP transport via diffusion (extracellular to periplasm), encoded by ECOR11_cds_0360 or ECOR11_cds_0841 or ECOR11_cds_3206 or ECOR11_cds_3932 or ECOR11_cds_4095 or ECOR11_cds_4438.
- L-alanine-D-glutamate-meso-2,6-diaminoheptanedioate [extracellular space] ⇌ L-alanine-D-glutamate-meso-2,6-diaminoheptanedioate [periplasm]. LalaDgluMdap (tripeptide) transport via diffusion (extracellular to periplasm), encoded by ECOR11_cds_0360 or ECOR11_cds_0841 or ECOR11_cds_3206 or ECOR11_cds_3932 or ECOR11_cds_4095 or ECOR11_cds_4438.
- 3 UMP [extracellular space] ⇌ 3 UMP [periplasm]. 3UMP transport via diffusion (extracellular to periplasm), encoded by ECOR11_cds_0360 or ECOR11_cds_0841 or ECOR11_cds_3206 or ECOR11_cds_3932 or ECOR11_cds_4095 or ECOR11_cds_4438.
- 3 Hydroxyphenylacetic acid C8H8O3 [extracellular space] ⇌ 3 Hydroxyphenylacetic acid C8H8O3 [periplasm]. 3 hydroxyphenylacetic acid transport via diffusion extracellular to periplasm, encoded by ECOR11_cds_0360 or ECOR11_cds_0841 or ECOR11_cds_3206 or ECOR11_cds_4438.
- 4-Hydroxyphenylacetaldehyde [extracellular space] ⇌ 4-Hydroxyphenylacetaldehyde [periplasm]. 4-hydroxyphenylacetaldehyde transport via diffusion (extracellular to periplasm), encoded by ECOR11_cds_0360 or ECOR11_cds_0841 or ECOR11_cds_3206 or ECOR11_cds_3932 or ECOR11_cds_4095 or ECOR11_cds_4438.
- L-alanine-D-glutamate-meso-2,6-diaminoheptanedioate-D-alanine [extracellular space] ⇌ L-alanine-D-glutamate-meso-2,6-diaminoheptanedioate-D-alanine [periplasm]. LalaDgluMdapDala (pentapeptide) transport via diffusion (extracellular to periplasm), encoded by ECOR11_cds_0360 or ECOR11_cds_0841 or ECOR11_cds_3206 or ECOR11_cds_3932 or ECOR11_cds_4095 or ECOR11_cds_4438.
- 5-Dehydro-D-gluconate [extracellular space] ⇌ 5-Dehydro-D-gluconate [periplasm]. 5-Dehydro-D-gluconate transport via diffusion (extracellular to periplasm), encoded by ECOR11_cds_0360 or ECOR11_cds_0841 or ECOR11_cds_3206 or ECOR11_cds_3932 or ECOR11_cds_4095 or ECOR11_cds_4438.
- 4-Aminobutanoate [extracellular space] ⇌ 4-Aminobutanoate [periplasm]. 4-aminobutyrate transport via diffusion (extracellular to periplasm), encoded by ECOR11_cds_0360 or ECOR11_cds_0841 or ECOR11_cds_3206 or ECOR11_cds_3932 or ECOR11_cds_4095 or ECOR11_cds_4438.
- Acetoacetate [extracellular space] ⇌ Acetoacetate [periplasm]. Acetoacetate transport via diffusion (extracellular to periplasm), encoded by ECOR11_cds_0360 or ECOR11_cds_0841 or ECOR11_cds_3206 or ECOR11_cds_3932 or ECOR11_cds_4095 or ECOR11_cds_4438.
- Acetaldehyde [extracellular space] ⇌ Acetaldehyde [periplasm]. Acetaldehyde transport via diffusion (extracellular to periplasm), encoded by ECOR11_cds_0360 or ECOR11_cds_0841 or ECOR11_cds_3206 or ECOR11_cds_3932 or ECOR11_cds_4095 or ECOR11_cds_4438.
- N-Acetyl-D-galactosamine 1-phosphate [extracellular space] ⇌ N-Acetyl-D-galactosamine 1-phosphate [periplasm]. N-acetyl-D-galactosamine 1-phosphate transport via diffusion (extracellular to periplasm), encoded by ECOR11_cds_0360 or ECOR11_cds_0841 or ECOR11_cds_3206 or ECOR11_cds_3932 or ECOR11_cds_4095 or ECOR11_cds_4438.
- N-Acetyl-D-galactosamine [extracellular space] ⇌ N-Acetyl-D-galactosamine [periplasm]. N-acetyl-D-galactosamine transport via diffusion (extracellular to periplasm), encoded by ECOR11_cds_0360 or ECOR11_cds_0841 or ECOR11_cds_3206 or ECOR11_cds_3932 or ECOR11_cds_4095 or ECOR11_cds_4438.
- N-Acetyl-D-glucosamine 1-phosphate [extracellular space] ⇌ N-Acetyl-D-glucosamine 1-phosphate [periplasm]. N-acetyl-D-glucosamine 1-phosphate transport via diffusion (extracellular to periplasm), encoded by ECOR11_cds_0360 or ECOR11_cds_0841 or ECOR11_cds_3206 or ECOR11_cds_3932 or ECOR11_cds_4095 or ECOR11_cds_4438.
- N-Acetyl-D-glucosamine [extracellular space] ⇌ N-Acetyl-D-glucosamine [periplasm]. N-Acetyl-D-glucosamine transport via diffusion (extracellular to periplasm), encoded by ECOR11_cds_0360 or ECOR11_cds_0841 or ECOR11_cds_3206 or ECOR11_cds_3932 or ECOR11_cds_4095 or ECOR11_cds_4438.
- N-Acetyl-D-mannosamine [extracellular space] ⇌ N-Acetyl-D-mannosamine [periplasm]. N-acetyl-D-mannosamine transport via diffusion (extracellular to periplasm), encoded by ECOR11_cds_0360 or ECOR11_cds_0841 or ECOR11_cds_3206 or ECOR11_cds_3932 or ECOR11_cds_4095 or ECOR11_cds_4438.
- N-Acetylmuramate [extracellular space] → N-Acetylmuramate [periplasm]. N-acetylmuramate transport via diffusion (extracellular to periplasm), encoded by ECOR11_cds_0360 or ECOR11_cds_0841 or ECOR11_cds_3206 or ECOR11_cds_3932 or ECOR11_cds_4095 or ECOR11_cds_4438.
- Cis-Aconitate [extracellular space] ⇌ Cis-Aconitate [periplasm]. Cisaconitat transport via diffusion extracellular to periplasm, encoded by ECOR11_cds_0360 or ECOR11_cds_3206 or ECOR11_cds_3932 or ECOR11_cds_4095 or ECOR11_cds_4438.
- O-Acetyl-L-serine [extracellular space] ⇌ O-Acetyl-L-serine [periplasm]. O-Acetyl-L-serine transport via diffusion (extracellular to periplasm), encoded by ECOR11_cds_0360 or ECOR11_cds_0841 or ECOR11_cds_3206 or ECOR11_cds_3932 or ECOR11_cds_4095 or ECOR11_cds_4438.
- Acetate [extracellular space] ⇌ Acetate [periplasm]. Acetate transport via diffusion (extracellular to periplasm), encoded by ECOR11_cds_0360 or ECOR11_cds_0841 or ECOR11_cds_3206 or ECOR11_cds_3355 or ECOR11_cds_3932 or ECOR11_cds_4095 or ECOR11_cds_4438 or ECOR11_cds_4483.
- Adenine [extracellular space] ⇌ Adenine [periplasm]. Adenine transport via diffusion (extracellular to periplasm), encoded by ECOR11_cds_0360 or ECOR11_cds_0841 or ECOR11_cds_3206 or ECOR11_cds_3932 or ECOR11_cds_4095 or ECOR11_cds_4438.
- 2-Aminoethylphosphonate [extracellular space] ⇌ 2-Aminoethylphosphonate [periplasm]. AEP transport via diffusion extracellular to periplasm, encoded by ECOR11_cds_0360 or ECOR11_cds_3206 or ECOR11_cds_3932 or ECOR11_cds_4095 or ECOR11_cds_4438.
- Agmatine [extracellular space] ⇌ Agmatine [periplasm]. Agmatine transport via diffusion (extracellular to periplasm), encoded by ECOR11_cds_0360 or ECOR11_cds_0841 or ECOR11_cds_3206 or ECOR11_cds_3932 or ECOR11_cds_4095 or ECOR11_cds_4438.
- 2-Oxoglutarate [extracellular space] ⇌ 2-Oxoglutarate [periplasm]. Alpha-ketoglutarate transport via diffusion (extracellular to periplasm), encoded by ECOR11_cds_0360 or ECOR11_cds_0841 or ECOR11_cds_3206 or ECOR11_cds_3932 or ECOR11_cds_4095 or ECOR11_cds_4438.
- D-Alanyl-D-alanine [extracellular space] ⇌ D-Alanyl-D-alanine [periplasm]. D-alanyl-D-alanine (DalaDala) transport via diffusion (extracellular to periplasm), encoded by ECOR11_cds_0360 or ECOR11_cds_0841 or ECOR11_cds_3206 or ECOR11_cds_3932 or ECOR11_cds_4095 or ECOR11_cds_4438.
- L-Alanine [extracellular space] ⇌ L-Alanine [periplasm]. L-alanine transport via diffusion (extracellular to periplasm), encoded by ECOR11_cds_0360 or ECOR11_cds_0841 or ECOR11_cds_3206 or ECOR11_cds_3932 or ECOR11_cds_4095 or ECOR11_cds_4438.
- Allantoin [extracellular space] ⇌ Allantoin [periplasm]. Allantoin transport via diffusion (extracellular to periplasm), encoded by ECOR11_cds_0360 or ECOR11_cds_0841 or ECOR11_cds_3206 or ECOR11_cds_3932 or ECOR11_cds_4095 or ECOR11_cds_4438.
- D-Allose [extracellular space] ⇌ D-Allose [periplasm]. Allose transport via diffusion (extracellular to periplasm), encoded by ECOR11_cds_0360 or ECOR11_cds_0841 or ECOR11_cds_3206 or ECOR11_cds_3932 or ECOR11_cds_4095 or ECOR11_cds_4438.
- AMP [extracellular space] ⇌ AMP [periplasm]. AMP transport via diffusion (extracellular to periplasm), encoded by ECOR11_cds_0360 or ECOR11_cds_0841 or ECOR11_cds_3206 or ECOR11_cds_3932 or ECOR11_cds_4095 or ECOR11_cds_4438.
- N-Acetyl-D-glucosamine(anhydrous)N-Acetylmuramic acid [extracellular space] ⇌ N-Acetyl-D-glucosamine(anhydrous)N-Acetylmuramic acid [periplasm]. GlcNAc-anhMurNAc transport via diffusion (extracellular to periplasm), encoded by ECOR11_cds_0360 or ECOR11_cds_0841 or ECOR11_cds_3206 or ECOR11_cds_3932 or ECOR11_cds_4095 or ECOR11_cds_4438.
- Arbutin [extracellular space] → Arbutin [periplasm]. Arbutin transport via diffusion (extracellular to periplasm), encoded by ECOR11_cds_0360 or ECOR11_cds_0841 or ECOR11_cds_3206 or ECOR11_cds_4095 or ECOR11_cds_4438.
- L-Arabinose [extracellular space] ⇌ L-Arabinose [periplasm]. L-arabinose transport via diffusion (extracellular to periplasm), encoded by ECOR11_cds_0360 or ECOR11_cds_0841 or ECOR11_cds_3206 or ECOR11_cds_3932 or ECOR11_cds_4095 or ECOR11_cds_4438.
- L-Arginine [extracellular space] ⇌ L-Arginine [periplasm]. L-arginine transport via diffusion (extracellular to periplasm), encoded by ECOR11_cds_0360 or ECOR11_cds_0841 or ECOR11_cds_3206 or ECOR11_cds_3932 or ECOR11_cds_4095 or ECOR11_cds_4438.
- L-Ascorbate [extracellular space] ⇌ L-Ascorbate [periplasm]. L-ascorbate transport via diffusion (extracellular to periplasm), encoded by ECOR11_cds_0360 or ECOR11_cds_0841 or ECOR11_cds_3206 or ECOR11_cds_3932 or ECOR11_cds_4095 or ECOR11_cds_4438.
- L-Asparagine [extracellular space] ⇌ L-Asparagine [periplasm]. L-asparagine transport via diffusion (extracellular to periplasm), encoded by ECOR11_cds_0360 or ECOR11_cds_0841 or ECOR11_cds_3206 or ECOR11_cds_3932 or ECOR11_cds_4095 or ECOR11_cds_4438.
- Arsenite [extracellular space] ⇌ Arsenite [periplasm]. Arsenite transport via diffusion (extracellular to periplasm), encoded by ECOR11_cds_0360 or ECOR11_cds_0841 or ECOR11_cds_3206 or ECOR11_cds_3932 or ECOR11_cds_4095 or ECOR11_cds_4438.
- L-Aspartate [extracellular space] ⇌ L-Aspartate [periplasm]. L-aspartate transport via diffusion (extracellular to periplasm), encoded by ECOR11_cds_0360 or ECOR11_cds_0841 or ECOR11_cds_3206 or ECOR11_cds_3932 or ECOR11_cds_4095 or ECOR11_cds_4438.
- Beta-Alanine [extracellular space] ⇌ Beta-Alanine [periplasm]. Beta-alanine transport via diffusion (extracellular to periplasm), encoded by ECOR11_cds_0360 or ECOR11_cds_0841 or ECOR11_cds_3206 or ECOR11_cds_3932 or ECOR11_cds_4095 or ECOR11_cds_4438.
- Butanesulfonate [extracellular space] ⇌ Butanesulfonate [periplasm]. Butanesulfonate transport via diffusion (extracellular to periplasm), encoded by ECOR11_cds_0360 or ECOR11_cds_0841 or ECOR11_cds_3206 or ECOR11_cds_3355 or ECOR11_cds_3932 or ECOR11_cds_4095 or ECOR11_cds_4438 or ECOR11_cds_4483.
- Butyrate (n-C4:0) [extracellular space] ⇌ Butyrate (n-C4:0) [periplasm]. Butyrate transport via diffusion (extracellular to periplasm), encoded by ECOR11_cds_0360 or ECOR11_cds_0841 or ECOR11_cds_3206 or ECOR11_cds_3355 or ECOR11_cds_3932 or ECOR11_cds_4095 or ECOR11_cds_4438 or ECOR11_cds_4483.
- Calcium [extracellular space] ⇌ Calcium [periplasm]. Calcium (Ca+2) transport via diffusion (extracellular to periplasm) (EC 3.6.3.8), encoded by ECOR11_cds_0360 or ECOR11_cds_0841 or ECOR11_cds_3206 or ECOR11_cds_3355 or ECOR11_cds_3932 or ECOR11_cds_4095 or ECOR11_cds_4438 or ECOR11_cds_4483.
- Cadmium [extracellular space] ⇌ Cadmium [periplasm]. Cadmium (Cd+2) transport via diffusion (extracellular to periplasm), encoded by ECOR11_cds_0360 or ECOR11_cds_0841 or ECOR11_cds_3206 or ECOR11_cds_3355 or ECOR11_cds_3932 or ECOR11_cds_4095 or ECOR11_cds_4438 or ECOR11_cds_4483.
- Cys Gly [extracellular space] ⇌ Cys Gly [periplasm]. L-Cysteinylglycine transport via diffusion (extracellular to periplasm), encoded by ECOR11_cds_0360 or ECOR11_cds_0841 or ECOR11_cds_3206 or ECOR11_cds_3932 or ECOR11_cds_4095 or ECOR11_cds_4438.
- Choline [extracellular space] ⇌ Choline [periplasm]. Choline transport via diffusion (extracellular to periplasm), encoded by ECOR11_cds_0360 or ECOR11_cds_0841 or ECOR11_cds_3206 or ECOR11_cds_3932 or ECOR11_cds_4095 or ECOR11_cds_4438.
- N,N'-diacetylchitobiose [extracellular space] ⇌ N,N'-diacetylchitobiose [periplasm]. Chitobiose transport via diffusion (extracellular to periplasm), encoded by ECOR11_cds_0360 or ECOR11_cds_0841 or ECOR11_cds_3206 or ECOR11_cds_4095 or ECOR11_cds_4438.
- Citrate [extracellular space] ⇌ Citrate [periplasm]. Citrate transport via diffusion (extracellular to periplasm), encoded by ECOR11_cds_0360 or ECOR11_cds_0841 or ECOR11_cds_3206 or ECOR11_cds_3932 or ECOR11_cds_4095 or ECOR11_cds_4438.
- Cellobiose [extracellular space] ⇌ Cellobiose [periplasm]. Cellobiose transport transport via diffusion extracellular to periplasm, encoded by ECOR11_cds_0360 or ECOR11_cds_0841 or ECOR11_cds_3206 or ECOR11_cds_4438.
- Chloride [extracellular space] ⇌ Chloride [periplasm]. Chloride (Cl-1) transport via diffusion (extracellular to periplasm), encoded by ECOR11_cds_0360 or ECOR11_cds_0841 or ECOR11_cds_3206 or ECOR11_cds_3355 or ECOR11_cds_3932 or ECOR11_cds_4095 or ECOR11_cds_4438 or ECOR11_cds_4483.
- CMP [extracellular space] ⇌ CMP [periplasm]. CMP transport via diffusion (extracellular to periplasm), encoded by ECOR11_cds_0360 or ECOR11_cds_0841 or ECOR11_cds_3206 or ECOR11_cds_3932 or ECOR11_cds_4095 or ECOR11_cds_4438.
- Chloramphenicol [extracellular space] ⇌ Chloramphenicol [periplasm]. Chloramphenicol transport via diffusion (extracellular to periplasm), encoded by ECOR11_cds_0360 or ECOR11_cds_0841 or ECOR11_cds_3206 or ECOR11_cds_4095 or ECOR11_cds_4438.
- CO2 [extracellular space] ⇌ CO2 [periplasm]. CO2 transport via diffusion (extracellular to periplasm), encoded by ECOR11_cds_0360 or ECOR11_cds_0841 or ECOR11_cds_3206 or ECOR11_cds_3355 or ECOR11_cds_3932 or ECOR11_cds_4095 or ECOR11_cds_4438 or ECOR11_cds_4483 (can also be spontaneous).
- Co2+ [extracellular space] ⇌ Co2+ [periplasm]. Cobalt (Co+2) transport via diffusion (extracellular to periplasm), encoded by ECOR11_cds_0360 or ECOR11_cds_0841 or ECOR11_cds_3206 or ECOR11_cds_3355 or ECOR11_cds_3932 or ECOR11_cds_4095 or ECOR11_cds_4438 or ECOR11_cds_4483.
- L-Carnitine [extracellular space] ⇌ L-Carnitine [periplasm]. L-carnitine transport via diffusion (extracellular to periplasm), encoded by ECOR11_cds_0360 or ECOR11_cds_0841 or ECOR11_cds_3206 or ECOR11_cds_3932 or ECOR11_cds_4095 or ECOR11_cds_4438.
- Cytosine [extracellular space] ⇌ Cytosine [periplasm]. Cytosine transport via diffusion (extracellular to periplasm), encoded by ECOR11_cds_0360 or ECOR11_cds_0841 or ECOR11_cds_3206 or ECOR11_cds_3932 or ECOR11_cds_4095 or ECOR11_cds_4438.
- Copper [extracellular space] ⇌ Copper [periplasm]. Copper (Cu+2) transport via diffusion (extracellular to periplasm), encoded by ECOR11_cds_0360 or ECOR11_cds_0841 or ECOR11_cds_3206 or ECOR11_cds_3355 or ECOR11_cds_3932 or ECOR11_cds_4095 or ECOR11_cds_4438 or ECOR11_cds_4483.
- Cu+ [extracellular space] ⇌ Cu+ [periplasm]. Copper (Cu+1) transport via diffusion (extracellular to periplasm), encoded by ECOR11_cds_0360 or ECOR11_cds_0841 or ECOR11_cds_3206 or ECOR11_cds_3355 or ECOR11_cds_3932 or ECOR11_cds_4095 or ECOR11_cds_4438 or ECOR11_cds_4483.
- Hydrogen cyanide [extracellular space] ⇌ Hydrogen cyanide [periplasm]. Cyanide transport via diffusion (extracellular to periplasm), encoded by ECOR11_cds_0360 or ECOR11_cds_0841 or ECOR11_cds_3206 or ECOR11_cds_3932 or ECOR11_cds_4095 or ECOR11_cds_4438.
- Cyanate [extracellular space] ⇌ Cyanate [periplasm]. Cyanate transport via diffusion (extracellular to periplasm), encoded by ECOR11_cds_0360 or ECOR11_cds_0841 or ECOR11_cds_3206 or ECOR11_cds_3932 or ECOR11_cds_4095 or ECOR11_cds_4438.
- D-Cysteine [extracellular space] ⇌ D-Cysteine [periplasm]. D-cysteine transport via diffusion (extracellular to periplasm), encoded by ECOR11_cds_0360 or ECOR11_cds_0841 or ECOR11_cds_3206 or ECOR11_cds_3932 or ECOR11_cds_4095 or ECOR11_cds_4438.
- L-Cysteine [extracellular space] ⇌ L-Cysteine [periplasm]. L-cysteine transport via diffusion (extracellular to periplasm), encoded by ECOR11_cds_0360 or ECOR11_cds_0841 or ECOR11_cds_3206 or ECOR11_cds_3932 or ECOR11_cds_4095 or ECOR11_cds_4438.
- Cytidine [extracellular space] ⇌ Cytidine [periplasm]. Cytidine transport via diffusion (extracellular to periplasm), encoded by ECOR11_cds_0360 or ECOR11_cds_0841 or ECOR11_cds_3206 or ECOR11_cds_3932 or ECOR11_cds_4095 or ECOR11_cds_4438.
- D-Alanine [extracellular space] ⇌ D-Alanine [periplasm]. D-Alanine transport via diffusion (extracellular to periplasm), encoded by ECOR11_cds_0360 or ECOR11_cds_0841 or ECOR11_cds_3206 or ECOR11_cds_3932 or ECOR11_cds_4095 or ECOR11_cds_4438.
- DAMP [extracellular space] ⇌ DAMP [periplasm]. DAMP transport via diffusion (extracellular to periplasm), encoded by ECOR11_cds_0360 or ECOR11_cds_0841 or ECOR11_cds_3206 or ECOR11_cds_3932 or ECOR11_cds_4095 or ECOR11_cds_4438.
- 1,5-Diaminopentane [extracellular space] ⇌ 1,5-Diaminopentane [periplasm]. 1,5-Diaminopentane transport via diffusion (extracellular to periplasm), encoded by ECOR11_cds_0360 or ECOR11_cds_0841 or ECOR11_cds_3206 or ECOR11_cds_3932 or ECOR11_cds_4095 or ECOR11_cds_4438.
- D Arabinose [extracellular space] ⇌ D Arabinose [periplasm]. D-arabinose transport via diffusion (extracellular to periplasm), encoded by ECOR11_cds_0360 or ECOR11_cds_0841 or ECOR11_cds_3206 or ECOR11_cds_4438.
- Decanoate (n-C10:0) [extracellular space] ⇌ Decanoate (n-C10:0) [periplasm]. Decanoate transport via diffusion (extracellular to periplasm), encoded by ECOR11_cds_0360 or ECOR11_cds_0841 or ECOR11_cds_3206 or ECOR11_cds_3932 or ECOR11_cds_4095 or ECOR11_cds_4438.
- DCMP [extracellular space] ⇌ DCMP [periplasm]. DCMP transport via diffusion (extracellular to periplasm), encoded by ECOR11_cds_0360 or ECOR11_cds_0841 or ECOR11_cds_3206 or ECOR11_cds_3932 or ECOR11_cds_4095 or ECOR11_cds_4438.
- 2-Dehydro-3-deoxy-D-gluconate [extracellular space] ⇌ 2-Dehydro-3-deoxy-D-gluconate [periplasm]. 2-dehydro-3-deoxy-D-gluconate transport via diffusion (extracellular to periplasm), encoded by ECOR11_cds_0360 or ECOR11_cds_0841 or ECOR11_cds_3206 or ECOR11_cds_3932 or ECOR11_cds_4095 or ECOR11_cds_4438.
- DGMP [extracellular space] ⇌ DGMP [periplasm]. DGMP transport via diffusion (extracellular to periplasm), encoded by ECOR11_cds_0360 or ECOR11_cds_0841 or ECOR11_cds_3206 or ECOR11_cds_3932 or ECOR11_cds_4095 or ECOR11_cds_4438.
- Deoxyguanosine [extracellular space] ⇌ Deoxyguanosine [periplasm]. Deoxyguanosine transport via diffusion (extracellular to periplasm), encoded by ECOR11_cds_0360 or ECOR11_cds_0841 or ECOR11_cds_3206 or ECOR11_cds_3932 or ECOR11_cds_4095 or ECOR11_cds_4438.
- Dihydroxyacetone [extracellular space] ⇌ Dihydroxyacetone [periplasm]. Dihydroxyacetone transport via diffusion (extracellular to periplasm), encoded by ECOR11_cds_0360 or ECOR11_cds_0841 or ECOR11_cds_3206 or ECOR11_cds_3932 or ECOR11_cds_4095 or ECOR11_cds_4438.
- DIMP C10H12N4O7P [extracellular space] ⇌ DIMP C10H12N4O7P [periplasm]. DIMP transport via diffusion (extracellular to periplasm), encoded by ECOR11_cds_0360 or ECOR11_cds_0841 or ECOR11_cds_3206 or ECOR11_cds_3932 or ECOR11_cds_4095 or ECOR11_cds_4438.
- Deoxyinosine [extracellular space] ⇌ Deoxyinosine [periplasm]. Deoxyinosine transport via diffusion (extracellular to periplasm), encoded by ECOR11_cds_0360 or ECOR11_cds_0841 or ECOR11_cds_3206 or ECOR11_cds_3932 or ECOR11_cds_4095 or ECOR11_cds_4438.
- Dimethyl sulfoxide [extracellular space] ⇌ Dimethyl sulfoxide [periplasm]. Dimethyl sulfoxide transport via diffusion (extracellular to periplasm), encoded by ECOR11_cds_0360 or ECOR11_cds_0841 or ECOR11_cds_3206 or ECOR11_cds_3932 or ECOR11_cds_4095 or ECOR11_cds_4438.
- Dimethyl sulfide [extracellular space] ⇌ Dimethyl sulfide [periplasm]. Dimethyl sulfide transport via diffusion (extracellular to periplasm), encoded by ECOR11_cds_0360 or ECOR11_cds_0841 or ECOR11_cds_3206 or ECOR11_cds_3932 or ECOR11_cds_4095 or ECOR11_cds_4438.
- Dopamine [extracellular space] ⇌ Dopamine [periplasm]. Dopamine transport via diffusion (extracellular to periplasm), encoded by ECOR11_cds_0360 or ECOR11_cds_0841 or ECOR11_cds_3206 or ECOR11_cds_3932 or ECOR11_cds_4095 or ECOR11_cds_4438.
- Doxorubicin [extracellular space] ⇌ Doxorubicin [periplasm]. Doxorubicin transport via diffusion (extracellular to periplasm), encoded by ECOR11_cds_0360 or ECOR11_cds_0841 or ECOR11_cds_3206 or ECOR11_cds_4095 or ECOR11_cds_4438.
- D-Serine [extracellular space] ⇌ D-Serine [periplasm]. D-serine transport via diffusion (extracellular to periplasm), encoded by ECOR11_cds_0360 or ECOR11_cds_0841 or ECOR11_cds_3206 or ECOR11_cds_3932 or ECOR11_cds_4095 or ECOR11_cds_4438.
- DTMP [extracellular space] ⇌ DTMP [periplasm]. DTMP transport via diffusion (extracellular to periplasm), encoded by ECOR11_cds_0360 or ECOR11_cds_0841 or ECOR11_cds_3206 or ECOR11_cds_3932 or ECOR11_cds_4095 or ECOR11_cds_4438.
- DUMP [extracellular space] ⇌ DUMP [periplasm]. DUMP transport via diffusion (extracellular to periplasm), encoded by ECOR11_cds_0360 or ECOR11_cds_0841 or ECOR11_cds_3206 or ECOR11_cds_3932 or ECOR11_cds_4095 or ECOR11_cds_4438.
- D-Xylonate [extracellular space] ⇌ D-Xylonate [periplasm]. D-xylonate transport via diffusion (extracellular), encoded by ECOR11_cds_0360 or ECOR11_cds_0841 or ECOR11_cds_3206.
- D-Lactate [extracellular space] ⇌ D-Lactate [periplasm]. D-lactate transport via diffusion (extracellular to periplasm), encoded by ECOR11_cds_0360 or ECOR11_cds_0841 or ECOR11_cds_3206 or ECOR11_cds_3932 or ECOR11_cds_4095 or ECOR11_cds_4438.
- Ethanolamine [extracellular space] ⇌ Ethanolamine [periplasm]. Ethanolamine transport via diffusion (extracellular), encoded by ECOR11_cds_0360 or ECOR11_cds_0841 or ECOR11_cds_3206 or ECOR11_cds_3932 or ECOR11_cds_4095 or ECOR11_cds_4438.
- Ethanesulfonate [extracellular space] ⇌ Ethanesulfonate [periplasm]. Ethanesulfonate transport via diffusion (extracellular to periplasm), encoded by ECOR11_cds_0360 or ECOR11_cds_0841 or ECOR11_cds_3206 or ECOR11_cds_3355 or ECOR11_cds_3932 or ECOR11_cds_4095 or ECOR11_cds_4438 or ECOR11_cds_4483.
- Ethanol [extracellular space] ⇌ Ethanol [periplasm]. Ethanol transport via diffusion (extracellular to periplasm), encoded by ECOR11_cds_0360 or ECOR11_cds_0841 or ECOR11_cds_3206 or ECOR11_cds_3355 or ECOR11_cds_3932 or ECOR11_cds_4095 or ECOR11_cds_4438 or ECOR11_cds_4483.
- D-Fructose 6-phosphate [extracellular space] ⇌ D-Fructose 6-phosphate [periplasm]. Fructose 6-phosphate transport via diffusion (extracellular to periplasm), encoded by ECOR11_cds_0360 or ECOR11_cds_0841 or ECOR11_cds_3206 or ECOR11_cds_3932 or ECOR11_cds_4095 or ECOR11_cds_4438.
- Formaldehyde [extracellular space] ⇌ Formaldehyde [periplasm]. Formaldehyde transport via diffusion (extracellular to periplasm), encoded by ECOR11_cds_0360 or ECOR11_cds_0841 or ECOR11_cds_3206 or ECOR11_cds_3932 or ECOR11_cds_4095 or ECOR11_cds_4438.
- Fe2+ [extracellular space] ⇌ Fe2+ [periplasm]. Iron (II) transport via diffusion (extracellular to periplasm), encoded by ECOR11_cds_0083 or ECOR11_cds_0360 or ECOR11_cds_0841 or ECOR11_cds_3206 or ECOR11_cds_3355 or ECOR11_cds_3932 or ECOR11_cds_4095 or ECOR11_cds_4438 or ECOR11_cds_4483.
- Iron (Fe3+) [extracellular space] ⇌ Iron (Fe3+) [periplasm]. Iron (III) transport via diffusion (extracellular to periplasm), encoded by ECOR11_cds_0360 or ECOR11_cds_0841 or ECOR11_cds_3206 or ECOR11_cds_3355 or ECOR11_cds_3932 or ECOR11_cds_4095 or ECOR11_cds_4438 or ECOR11_cds_4483.
- Formamide [extracellular space] ⇌ Formamide [periplasm]. Formamide transport via diffusion extracellular to periplasm, encoded by ECOR11_cds_0360 or ECOR11_cds_3206 or ECOR11_cds_3932 or ECOR11_cds_4095 or ECOR11_cds_4438.
- Formate [extracellular space] ⇌ Formate [periplasm]. Formate transport via diffusion (extracellular to periplasm), encoded by ECOR11_cds_0360 or ECOR11_cds_0841 or ECOR11_cds_3206 or ECOR11_cds_3355 or ECOR11_cds_3932 or ECOR11_cds_4095 or ECOR11_cds_4438 or ECOR11_cds_4483.
- Fructoselysine [extracellular space] ⇌ Fructoselysine [periplasm]. Fructoselysine transporter via diffusion (extracellular), encoded by ECOR11_cds_0360 or ECOR11_cds_0841 or ECOR11_cds_3206 or ECOR11_cds_3932 or ECOR11_cds_4095 or ECOR11_cds_4438.
- D-Fructuronate [extracellular space] ⇌ D-Fructuronate [periplasm]. D-fructuronate transport via diffusion (extracellular), encoded by ECOR11_cds_0360 or ECOR11_cds_0841 or ECOR11_cds_3206 or ECOR11_cds_3932 or ECOR11_cds_4095 or ECOR11_cds_4438.
- D-Fructose [extracellular space] ⇌ D-Fructose [periplasm]. D-fructose transport via diffusion (extracellular to periplasm), encoded by ECOR11_cds_0360 or ECOR11_cds_0841 or ECOR11_cds_3206 or ECOR11_cds_3932 or ECOR11_cds_4095 or ECOR11_cds_4438.
- L-Fucose [extracellular space] ⇌ L-Fucose [periplasm]. L-fucose transport via diffusion (extracellular to periplasm), encoded by ECOR11_cds_0360 or ECOR11_cds_0841 or ECOR11_cds_3206 or ECOR11_cds_3932 or ECOR11_cds_4095 or ECOR11_cds_4438.
- Fumarate [extracellular space] ⇌ Fumarate [periplasm]. Fumarate transport via diffusion (extracellular to periplasm), encoded by ECOR11_cds_0360 or ECOR11_cds_0841 or ECOR11_cds_3206 or ECOR11_cds_3932 or ECOR11_cds_4095 or ECOR11_cds_4438.
- Fusidic acid [extracellular space] ⇌ Fusidic acid [periplasm]. Fusidic acid transport via diffusion (extracellular to periplasm), encoded by ECOR11_cds_0360 or ECOR11_cds_0841 or ECOR11_cds_3206 or ECOR11_cds_4095 or ECOR11_cds_4438.
- D-Glucose 1-phosphate [extracellular space] ⇌ D-Glucose 1-phosphate [periplasm]. D-glucose 1-phosphate transport via diffusion, encoded by ECOR11_cds_0360 or ECOR11_cds_0841 or ECOR11_cds_3206 or ECOR11_cds_3932 or ECOR11_cds_4095 or ECOR11_cds_4438.
- Sn-Glycero-3-phosphocholine [extracellular space] ⇌ Sn-Glycero-3-phosphocholine [periplasm]. Glycero-3-phosphocholine transport via diffusion (extracellular to periplasm), encoded by ECOR11_cds_0360 or ECOR11_cds_0841 or ECOR11_cds_3206 or ECOR11_cds_3932 or ECOR11_cds_4095 or ECOR11_cds_4438.
- Sn-Glycero-3-phosphoethanolamine [extracellular space] ⇌ Sn-Glycero-3-phosphoethanolamine [periplasm]. Glycero-3-phosphoethanolamine transport via diffusion (extracellular to periplasm), encoded by ECOR11_cds_0360 or ECOR11_cds_0841 or ECOR11_cds_3206 or ECOR11_cds_3932 or ECOR11_cds_4095 or ECOR11_cds_4438.
- Glycerophosphoglycerol [extracellular space] ⇌ Glycerophosphoglycerol [periplasm]. Glycerophoglycerol transport via diffusion (extracellular to periplasm), encoded by ECOR11_cds_0360 or ECOR11_cds_0841 or ECOR11_cds_3206 or ECOR11_cds_3932 or ECOR11_cds_4095 or ECOR11_cds_4438.
- Sn-Glycero-3-phospho-1-inositol [extracellular space] ⇌ Sn-Glycero-3-phospho-1-inositol [periplasm]. Glycero-3-phospho-1-inositol transport via diffusion (extracellular to periplasm), encoded by ECOR11_cds_0360 or ECOR11_cds_0841 or ECOR11_cds_3206 or ECOR11_cds_3932 or ECOR11_cds_4095 or ECOR11_cds_4438.
- Glycerophosphoserine [extracellular space] ⇌ Glycerophosphoserine [periplasm]. Glycerophosphserine transport via diffusion (extracellular to periplasm), encoded by ECOR11_cds_0360 or ECOR11_cds_0841 or ECOR11_cds_3206 or ECOR11_cds_3932 or ECOR11_cds_4095 or ECOR11_cds_4438.
- D-Glucose 6-phosphate [extracellular space] ⇌ D-Glucose 6-phosphate [periplasm]. Glucose 6-phosphate transport via diffusion (extracellular to periplasm), encoded by ECOR11_cds_0360 or ECOR11_cds_0841 or ECOR11_cds_3206 or ECOR11_cds_3932 or ECOR11_cds_4095 or ECOR11_cds_4438.
- Alpha-D-Galactose 1-phosphate [extracellular space] ⇌ Alpha-D-Galactose 1-phosphate [periplasm]. D-galactose 1-phosphate transport via diffusion (extracellular to periplasm), encoded by ECOR11_cds_0360 or ECOR11_cds_0841 or ECOR11_cds_3206 or ECOR11_cds_3932 or ECOR11_cds_4095 or ECOR11_cds_4438.
- D Galactosamine C6H13NO5 [extracellular space] ⇌ D Galactosamine C6H13NO5 [periplasm]. D Galactosamine transport transport via diffusion extracellular to periplasm, encoded by ECOR11_cds_0360 or ECOR11_cds_0841 or ECOR11_cds_3206 or ECOR11_cds_4438.
- Beta D-Galactose [extracellular space] ⇌ Beta D-Galactose [periplasm]. Beta D-galactose transport via diffusion (extracellular to periplasm), encoded by ECOR11_cds_0360 or ECOR11_cds_0841 or ECOR11_cds_3206 or ECOR11_cds_3932 or ECOR11_cds_4095 or ECOR11_cds_4438.
- L-Galactonate [extracellular space] ⇌ L-Galactonate [periplasm]. L-galactonate transport via diffusion (extracellular to periplasm), encoded by ECOR11_cds_0360 or ECOR11_cds_0841 or ECOR11_cds_3206 or ECOR11_cds_3932 or ECOR11_cds_4095 or ECOR11_cds_4438.
- D-Galactonate [extracellular space] ⇌ D-Galactonate [periplasm]. D-galactonate transport via diffusion (extracellular to periplasm), encoded by ECOR11_cds_0360 or ECOR11_cds_0841 or ECOR11_cds_3206 or ECOR11_cds_3932 or ECOR11_cds_4095 or ECOR11_cds_4438.
- D-Galactarate [extracellular space] ⇌ D-Galactarate [periplasm]. D-galactarte transport via diffusion (extracellular to periplasm), encoded by ECOR11_cds_0360 or ECOR11_cds_0841 or ECOR11_cds_3206 or ECOR11_cds_3932 or ECOR11_cds_4095 or ECOR11_cds_4438.
- Galactitol [extracellular space] ⇌ Galactitol [periplasm]. Galactitol transport via diffusion (extracellular to periplasm), encoded by ECOR11_cds_0360 or ECOR11_cds_0841 or ECOR11_cds_3206 or ECOR11_cds_3932 or ECOR11_cds_4095 or ECOR11_cds_4438.
- D-Galacturonate [extracellular space] ⇌ D-Galacturonate [periplasm]. D-galacturonate transport via diffusion (extracellular to periplasm), encoded by ECOR11_cds_0360 or ECOR11_cds_0841 or ECOR11_cds_3206 or ECOR11_cds_3355 or ECOR11_cds_3932 or ECOR11_cds_4095 or ECOR11_cds_4438 or ECOR11_cds_4483.
- D-Galactose [extracellular space] ⇌ D-Galactose [periplasm]. D-galactose transport via diffusion (extracellular to periplasm), encoded by ECOR11_cds_0360 or ECOR11_cds_0841 or ECOR11_cds_3206 or ECOR11_cds_3932 or ECOR11_cds_4095 or ECOR11_cds_4438.
- D-Glucosamine 6-phosphate [extracellular space] ⇌ D-Glucosamine 6-phosphate [periplasm]. D-glucosamine 6-phosphate transport via diffusion (extracellular to periplasm), encoded by ECOR11_cds_0360 or ECOR11_cds_0841 or ECOR11_cds_3206 or ECOR11_cds_3932 or ECOR11_cds_4095 or ECOR11_cds_4438.
- D-Glucosamine [extracellular space] ⇌ D-Glucosamine [periplasm]. D-glucosamine transport via diffusion (extracellular to periplasm), encoded by ECOR11_cds_0360 or ECOR11_cds_0841 or ECOR11_cds_3206 or ECOR11_cds_3932 or ECOR11_cds_4095 or ECOR11_cds_4438.
- Gamma-butyrobetaine [extracellular space] ⇌ Gamma-butyrobetaine [periplasm]. Gamma-butyrobetaine transport via diffusion (extracellular to periplasm), encoded by ECOR11_cds_0360 or ECOR11_cds_0841 or ECOR11_cds_3206 or ECOR11_cds_3932 or ECOR11_cds_4095 or ECOR11_cds_4438.
- GDP [extracellular space] ⇌ GDP [periplasm]. GDP transport via diffusion (extracellular to periplasm), encoded by ECOR11_cds_0360 or ECOR11_cds_0841 or ECOR11_cds_3206 or ECOR11_cds_3932 or ECOR11_cds_4095 or ECOR11_cds_4438.
- D-Gluconate [extracellular space] ⇌ D-Gluconate [periplasm]. D-gluconate transport via diffusion (extracellular to periplasm), encoded by ECOR11_cds_0360 or ECOR11_cds_0841 or ECOR11_cds_3206 or ECOR11_cds_3932 or ECOR11_cds_4095 or ECOR11_cds_4438.
- D-Glucarate [extracellular space] ⇌ D-Glucarate [periplasm]. D-glucarate transport via diffusion (extracellular to periplasm), encoded by ECOR11_cds_0360 or ECOR11_cds_0841 or ECOR11_cds_3206 or ECOR11_cds_3932 or ECOR11_cds_4095 or ECOR11_cds_4438.
- D-Glucuronate 1-phosphate [extracellular space] ⇌ D-Glucuronate 1-phosphate [periplasm]. D-glucuronate 1-phosphate transport via diffusion (extracellular to periplasm), encoded by ECOR11_cds_0360 or ECOR11_cds_0841 or ECOR11_cds_3206 or ECOR11_cds_3932 or ECOR11_cds_4095 or ECOR11_cds_4438.
- D-Glucuronate [extracellular space] ⇌ D-Glucuronate [periplasm]. D-glucuronat transport via diffusion (extracellular to periplasm), encoded by ECOR11_cds_0360 or ECOR11_cds_0841 or ECOR11_cds_3206 or ECOR11_cds_3355 or ECOR11_cds_3932 or ECOR11_cds_4095 or ECOR11_cds_4438 or ECOR11_cds_4483.
- D-Glucose [extracellular space] ⇌ D-Glucose [periplasm]. Glucose transport via diffusion (extracellular to periplasm), encoded by ECOR11_cds_0360 or ECOR11_cds_0841 or ECOR11_cds_3206 or ECOR11_cds_4438.
- L-Glutamine [extracellular space] ⇌ L-Glutamine [periplasm]. L-glutamine transport via diffusion (extracellular to periplasm), encoded by ECOR11_cds_0360 or ECOR11_cds_0841 or ECOR11_cds_3206 or ECOR11_cds_3932 or ECOR11_cds_4095 or ECOR11_cds_4438.
- L-Glutamate [extracellular space] ⇌ L-Glutamate [periplasm]. L-glutamate transport via diffusion (extracellular to periplasm), encoded by ECOR11_cds_0360 or ECOR11_cds_0841 or ECOR11_cds_3206 or ECOR11_cds_3932 or ECOR11_cds_4095 or ECOR11_cds_4438.
- D-Glyceraldehyde [extracellular space] ⇌ D-Glyceraldehyde [periplasm]. Glyceraldehyde transport via diffusion (extracellular to periplasm), encoded by ECOR11_cds_0360 or ECOR11_cds_0841 or ECOR11_cds_3206 or ECOR11_cds_3932 or ECOR11_cds_4095 or ECOR11_cds_4438.
- Glycine betaine [extracellular space] ⇌ Glycine betaine [periplasm]. Glycine betaine transport via diffusion (extracellular to periplasm), encoded by ECOR11_cds_0360 or ECOR11_cds_0841 or ECOR11_cds_3206 or ECOR11_cds_3932 or ECOR11_cds_4095 or ECOR11_cds_4438.